Cardiolipin Biosynthesis CL(a-13:0/i-16:0/i-18:0/i-19:0)[rac] (SMP0440112)

Organism: Homo sapiens
Category: Metabolite Pathway / Metabolic

Summary
Cardiolipin (CL) is an important component of the inner mitochondrial membrane where it constitutes about 20% of the total lipid composition. It is essential for the optimal function of numerous enzymes that are involved in mitochondrial energy metabolism (Wikipedia). Cardiolipin biosynthesis occurs mainly in the mitochondria, but there also exists an alternative synthesis route for CDP-diacylglycerol that takes place in the endoplasmic reticulum. This second route may supplement this pathway. All membrane-localized enzymes are coloured dark green in the image. First, dihydroxyacetone phosphate (or glycerone phosphate) from glycolysis is used by the cytosolic enzyme glycerol-3-phosphate dehydrogenase [NAD(+)] to synthesize sn-glycerol 3-phosphate. Second, the mitochondrial outer membrane enzyme glycerol-3-phosphate acyltransferase esterifies an acyl-group to the sn-1 position of sn-glycerol 3-phosphate to form 1-acyl-sn-glycerol 3-phosphate (lysophosphatidic acid or LPA). Third, the enzyme 1-acyl-sn-glycerol-3-phosphate acyltransferase converts LPA into phosphatidic acid (PA or 1,2-diacyl-sn-glycerol 3-phosphate) by esterifying an acyl-group to the sn-2 position of the glycerol backbone. PA is then transferred to the inner mitochondrial membrane to continue cardiolipin synthesis. Fourth, magnesium-dependent phosphatidate cytidylyltransferase catalyzes the conversion of PA into CDP-diacylglycerol. Fifth, CDP-diacylglycerol--glycerol-3-phosphate 3-phosphatidyltransferase synthesizes phosphatidylglycerophosphate (PGP). Sixth, phosphatidylglycerophosphatase and protein-tyrosine phosphatase dephosphorylates PGP to form phosphatidylglycerol (PG). Last, cardiolipin synthase catalyzes the synthesis of cardiolipin by transferring a phosphatidyl group from a second CDP-diacylglycerol to PG. It requires a divalent metal cation cofactor.

References
PMID 16678169, PMID 21173190, PMID 22409430, PMID 16460752, PMID 24549054, PMID 7772607, PMID 14702039, PMID 17974005